Glycerolipid metabolism - Chlamydia muridarum Nigg3 clone G28.38.1
KEGG pathway cmg00561
Organism: Chlamydia muridarum Nigg3 clone G28.38.1 (Prokaryotes > Bacteria > Chlamydiota > Chlamydia)
Derived from the reference map by orthology, which does not show that the pathway is active here.
Class: Metabolism > Lipid metabolism

Triacylglycerol biosynthesis (module M00089, partly present):
Step 1: sn-Glycerol 3-phosphate => 1-Acyl-sn-glycerol 3-phosphate. sn-Glycerol 3-phosphate + Acyl-CoA <=> 1-Acyl-sn-glycerol 3-phosphate + CoA (R00851, EC 2.3.1.15). Catalysed by glycerol-3-phosphate O-acyltransferase: NC81_00980.
Step 2: 1-Acyl-sn-glycerol 3-phosphate => Phosphatidate. Phosphatidate + CoA <=> 1-Acyl-sn-glycerol 3-phosphate + Acyl-CoA (R02241, EC 2.3.1.51). Catalysed by 1-acyl-sn-glycerol-3-phosphate acyltransferase: NC81_00820, NC81_03730.
Step 3: Phosphatidate => 1,2-Diacyl-sn-glycerol. Reaction R02239. No gene is listed for this step.
Step 4: 1,2-Diacyl-sn-glycerol => Triacylglycerol. Reaction R02251. No gene is listed for this step.

Further reactions:
  Acyl-[acyl-carrier protein] => Acyl phosphate. Acyl-[acyl-carrier protein] + Orthophosphate <=> Acyl phosphate + Acyl-carrier protein (R12240, EC 2.3.1.274). Catalysed by phosphate acyltransferase: NC81_00995.
